One subsystem of model_Lplantarum_diamond_sampler (BioSystemsUM/merlinv4_paper), a genome-scale metabolic model of Lactiplantibacillus plantarum WCFS1: 16 reactions and 9 genes.

- H2O + 5-(N-Methyl-4,5-dihydro-1H-pyrrol-2-yl)pyridin-2-ol ⇌ 6-Hydroxypseudooxynicotine in the inside. 5-(N-Methyl-4,5-dihydro-1H-pyrrol-2-yl)pyridin-2-ol + H2O <=> 6-Hydroxypseudooxynicotine (EC 1.5.3.5, 1.5.3.6), no gene assigned.
- H2O + Nicotinamide-beta-riboside ⇌ D-Ribose + Nicotinamide in the inside. Nicotinamide-beta-riboside + H2O <=> Nicotinamide + D-Ribose (EC 3.2.2.1, 3.2.2.3), encoded by lp_2825.
- H2O + Nicotinate D-ribonucleoside ⇌ D-Ribose + Nicotinate in the inside. Nicotinate D-ribonucleoside + H2O <=> Nicotinate + D-Ribose (EC 3.2.2.3), encoded by lp_2825.
- Diphosphate + ADP + Orthophosphate + Nicotinate D-ribonucleotide ⇌ H2O + Nicotinate + H+ + ATP + 5-Phospho-alpha-D-ribose 1-diphosphate in the inside. Nicotinate D-ribonucleotide + Diphosphate + ADP + Orthophosphate <=> Nicotinate + 5-Phospho-alpha-D-ribose 1-diphosphate + ATP + H2O + H+ (EC 6.3.4.21), encoded by lp_2771 or lp_0565.
- H2O + Protein N6-acetyl-L-lysine + NAD+ ⇌ O-Acetyl-ADP-ribose + H+ + Nicotinamide + Protein lysine in the inside. NAD+ + Protein N6-acetyl-L-lysine + H2O <=> Nicotinamide + Protein lysine + O-Acetyl-ADP-ribose + H+ (EC 2.3.1.286), encoded by lp_0449.
- H2O + Histone N6-acetyl-L-lysine + NAD+ ⇌ O-Acetyl-ADP-ribose + H+ + Nicotinamide + Histone-L-lysine in the inside. NAD+ + Histone N6-acetyl-L-lysine + H2O <=> Nicotinamide + Histone-L-lysine + O-Acetyl-ADP-ribose + H+ (EC 2.3.1.286), encoded by lp_0449.
- ATP + NAD+ ⇌ ADP + NADP+ in the inside. ATP + NAD+ <=> ADP + NADP+ (EC 2.7.1.23), encoded by lp_2222.
- H2O + NAD+ ⇌ AMP + Nicotinamide D-ribonucleotide in the inside. NAD+ + H2O <=> AMP + Nicotinamide D-ribonucleotide (EC 3.6.1.9, 3.6.1.22), encoded by lp_3123.
- ATP + Nicotinamide D-ribonucleotide ⇌ Diphosphate + NAD+ in the inside. ATP + Nicotinamide D-ribonucleotide <=> Diphosphate + NAD+ (EC 2.7.7.18, 2.7.7.1), encoded by lp_1530.
- H2O + N-Methylmyosmine ⇌ Pseudooxynicotine in the inside. N-Methylmyosmine + H2O <=> Pseudooxynicotine, no gene assigned.
- 2,6-Dihydroxypseudooxynicotine ⇌ H2O + 2,6-Dihydroxy-N-methylmyosmine in the inside. 2,6-Dihydroxypseudooxynicotine <=> 2,6-Dihydroxy-N-methylmyosmine + H2O, no gene assigned.
- 2 Oxygen + 2 2,3,6-Trihydroxypyridine ⇌ Blue pigment + 2 Hydrogen peroxide in the inside. 2 2,3,6-Trihydroxypyridine + 2 Oxygen <=> Blue pigment + 2 Hydrogen peroxide, no gene assigned.
- H2O + NADP+ + Succinate semialdehyde ⇌ H+ + Succinate + NADPH in the inside. Succinate semialdehyde + NADP+ + H2O <=> Succinate + NADPH + H+ (EC 1.2.1.79, 1.2.1.16), encoded by lp_3092.
- Ammonia + ATP + Deamino-NAD+ ⇌ Diphosphate + AMP + NAD+ in the inside. ATP + Deamino-NAD+ + Ammonia <=> AMP + Diphosphate + NAD+ (EC 6.3.1.5, 6.3.5.1), encoded by lp_0566.
- ATP + Nicotinate D-ribonucleotide ⇌ Diphosphate + Deamino-NAD+ in the inside. ATP + Nicotinate D-ribonucleotide <=> Diphosphate + Deamino-NAD+ (EC 2.7.7.18, 2.7.7.1), encoded by lp_1530.
- H2O + Deamino-NAD+ ⇌ AMP + Nicotinate D-ribonucleotide in the inside. Deamino-NAD+ + H2O <=> AMP + Nicotinate D-ribonucleotide (EC 3.6.1.9, 3.6.1.22), encoded by lp_3123.

Subsystem: Nicotinate and nicotinamide metabolism